Transport, periplasmatic in Escherichia coli O104 H4 str GOS2 (part 3 of 6)
Subsystem of AGORA2 Escherichia coli O104 H4 str GOS2, a genome-scale metabolic model of Escherichia coli O104 H4 str GOS2, version 2.01. It holds 1155 reactions.

378. cerivastatin-M1-glucuronide diffusion extracellular to periplasm (CVM1GLUCtex)
   cerivastatin-M1-glucuronide [extracellular space] <=> cerivastatin-M1-glucuronide [periplasm]

379. Glucuronate transport in via proton symport cerivastatin-M1-glucuronide, periplasmatic (CVM1GLUCt2pp)
   cerivastatin-M1-glucuronide [periplasm] + H+ [periplasm] => cerivastatin-M1-glucuronide [cytosol] + H+ [cytosol]

380. cerivastatin-M23-glucuronide diffusion extracellular to periplasm (CVM23GLUCtex)
   cerivastatin-M23-glucuronide [extracellular space] <=> cerivastatin-M23-glucuronide [periplasm]

381. Glucuronate transport in via proton symport cerivastatin-M23-glucuronide, periplasmatic (CVM23GLUCt2pp)
   cerivastatin-M23-glucuronide [periplasm] + H+ [periplasm] => cerivastatin-M23-glucuronide [cytosol] + H+ [cytosol]

382. Cyanate diffusion extracellular to periplasm (CYNTtex)
   Cyanate [extracellular space] <=> Cyanate [periplasm]

383. Cyanate transport via proton symport, periplasmatic (CYNTt2pp)
   Cyanate [periplasm] + H+ [periplasm] => Cyanate [cytosol] + H+ [cytosol]

384. Cytidine diffusion extracellular to periplasm (CYTDtex)
   Cytidine [extracellular space] <=> Cytidine [periplasm]

385. cytidine transport in via proton symport, periplasmatic (CYTDt2pp)
   Cytidine [periplasm] + H+ [periplasm] => Cytidine [cytosol] + H+ [cytosol]

386. Cytidine Transport in via Sodium Symport, periplasmatic (CYTDt4pp)
   Cytidine [periplasm] + Sodium [periplasm] => Cytidine [cytosol] + Sodium [cytosol]

387. Clonazepam diffusion extracellular to periplasm (CZPtex)
   Clonazepam [extracellular space] <=> Clonazepam [periplasm]

388. Deaminated Amiodarone Glucuronide (M14) diffusion extracellular to periplasm (DAA_GLCtex)
   Deaminated Amiodarone Glucuronide (M14) [extracellular space] <=> Deaminated Amiodarone Glucuronide (M14) [periplasm]

389. Glucuronate transport in via proton symport Deaminated Amiodarone Glucuronide (M14), periplasmatic (DAA_GLCt2pp)
   Deaminated Amiodarone Glucuronide (M14) [periplasm] + H+ [periplasm] => Deaminated Amiodarone Glucuronide (M14) [cytosol] + H+ [cytosol]

390. beta-glucuronidase reaction product export Deaminated Amiodarone (M5), periplasmatic (DAAtepp)
   Deaminated Amiodarone (M5) [cytosol] => Deaminated Amiodarone (M5) [periplasm]

391. Deaminated Amiodarone (M5) diffusion extracellular to periplasm (DAAtex)
   Deaminated Amiodarone (M5) [extracellular space] <=> Deaminated Amiodarone (M5) [periplasm]

392. 2-deoxyadenosine diffusion extracellular to periplasm (DAD_2tex)
   2-deoxyadenosine [extracellular space] <=> 2-deoxyadenosine [periplasm]

393. deoxyadenosine transport in via proton symport reversible, periplasmatic (DADNt2rpp)
   2-deoxyadenosine [periplasm] + H+ [periplasm] <=> 2-deoxyadenosine [cytosol] + H+ [cytosol]

394. Diclofenac Acyl Glucuronide diffusion extracellular to periplasm (DCF_GLCtex)
   Diclofenac Acyl Glucuronide [extracellular space] <=> Diclofenac Acyl Glucuronide [periplasm]

395. Glucuronate transport in via proton symport Diclofenac Acyl Glucuronide, periplasmatic (DCF_GLCt2pp)
   Diclofenac Acyl Glucuronide [periplasm] + H+ [periplasm] => Diclofenac Acyl Glucuronide [cytosol] + H+ [cytosol]

396. beta-glucuronidase reaction product export Diclofenac, periplasmatic (DCFtepp)
   Diclofenac [cytosol] => Diclofenac [periplasm]

397. Diclofenac diffusion extracellular to periplasm (DCFtex)
   Diclofenac [extracellular space] <=> Diclofenac [periplasm]

398. deoxycholic acid diffusion extracellular to periplasm (DCHACtex)
   deoxycholic acid [extracellular space] <=> deoxycholic acid [periplasm]

399. Deoxycytidine diffusion extracellular to periplasm (DCYTtex)
   Deoxycytidine [extracellular space] <=> Deoxycytidine [periplasm]

400. deoxycytidine transport in via proton symport reversible, periplasmatic (DCYTt2rpp)
   Deoxycytidine [periplasm] + H+ [periplasm] <=> Deoxycytidine [cytosol] + H+ [cytosol]

401. Di-N-Desethylamiodarone Glucuronide Conjugate (DDEA_Glc)  diffusion extracellular to periplasm (DDEA_GLCtex)
   Di-N-Desethylamiodarone Glucuronide Conjugate (DDEA_Glc) [extracellular space] <=> Di-N-Desethylamiodarone Glucuronide Conjugate (DDEA_Glc) [periplasm]

402. Glucuronate transport in via proton symport Di-N-Desethylamiodarone Glucuronide Conjugate (DDEA_Glc), periplasmatic (DDEA_GLCt2pp)
   Di-N-Desethylamiodarone Glucuronide Conjugate (DDEA_Glc) [periplasm] + H+ [periplasm] => Di-N-Desethylamiodarone Glucuronide Conjugate (DDEA_Glc) [cytosol] + H+ [cytosol]

403. beta-glucuronidase reaction product export Di-N-Desethylamiodarone (DDEA), periplasmatic (DDEAtepp)
   Di-N-Desethylamiodarone (DDEA) [cytosol] => Di-N-Desethylamiodarone (DDEA) [periplasm]

404. Di-N-Desethylamiodarone (DDEA)  diffusion extracellular to periplasm (DDEAtex)
   Di-N-Desethylamiodarone (DDEA) [extracellular space] <=> Di-N-Desethylamiodarone (DDEA) [periplasm]

405. Desmethylastemozole Glucuronide diffusion extracellular to periplasm (DES_ASTZL_GLCtex)
   Desmethylastemozole Glucuronide [extracellular space] <=> Desmethylastemozole Glucuronide [periplasm]

406. Glucuronate transport in via proton symport Desmethylastemozole Glucuronide, periplasmatic (DES_ASTZL_GLCt2pp)
   Desmethylastemozole Glucuronide [periplasm] + H+ [periplasm] => Desmethylastemozole Glucuronide [cytosol] + H+ [cytosol]

407. beta-glucuronidase reaction product export Desmethylastemizole, periplasmatic (DES_ASTZLtepp)
   Desmethylastemizole [cytosol] => Desmethylastemizole [periplasm]

408. Desmethylastemizole diffusion extracellular to periplasm (DES_ASTZLtex)
   Desmethylastemizole [extracellular space] <=> Desmethylastemizole [periplasm]

409. Gemcitabine diffusion extracellular to periplasm (DFDCYTDtex)
   Gemcitabine [extracellular space] <=> Gemcitabine [periplasm]

410. Cytidine Deaminase (Gemcitabine), periplasmatic (DFDCYTDDepp)
   Gemcitabine + H2O + H+ => 2,2-Difluorodeoxyuridine + Ammonium  (periplasm)

411. 2,2-Difluorodeoxyuridine diffusion extracellular to periplasm (DFDURItex)
   2,2-Difluorodeoxyuridine [extracellular space] <=> 2,2-Difluorodeoxyuridine [periplasm]

412. glycochenodeoxycholate diffusion extracellular to periplasm (DGCHOLtex)
   glycochenodeoxycholate [extracellular space] <=> glycochenodeoxycholate [periplasm]

413. Deoxyguanosine diffusion extracellular to periplasm (DGSNtex)
   Deoxyguanosine [extracellular space] <=> Deoxyguanosine [periplasm]

414. deoxyguanosine transport in via proton symport, periplasmatic (DGSNt2pp)
   Deoxyguanosine [periplasm] + H+ [periplasm] => Deoxyguanosine [cytosol] + H+ [cytosol]

415. 5,6-Dihydro-5-fluorouracil diffusion extracellular to periplasm (DH5FURAtex)
   5,6-Dihydro-5-fluorouracil [extracellular space] <=> 5,6-Dihydro-5-fluorouracil [periplasm]

416. 5,6-Dihydro 5-Fluoro Uracil Transport via Faciliated Diffusion, periplasmatic (DH5FURAtpp)
   5,6-Dihydro-5-fluorouracil [periplasm] <=> 5,6-Dihydro-5-fluorouracil [cytosol]

417. 2,3-dihydroxicinnamic acid diffusion extracellular to periplasm (DHCINNMtex)
   2,3-dihydroxicinnamic acid [extracellular space] <=> 2,3-dihydroxicinnamic acid [periplasm]

418. 2,3-dihydroxicinnamic acid transport in via proton symport reversible, periplasmatic (DHCINNMt2rpp)
   2,3-dihydroxicinnamic acid [periplasm] + H+ [periplasm] <=> 2,3-dihydroxicinnamic acid [cytosol] + H+ [cytosol]

419. 3-(2,3-Dihydroxyphenyl)propanoate diffusion extracellular to periplasm (DHPPPNtex)
   3-(2,3-Dihydroxyphenyl)propanoate [extracellular space] <=> 3-(2,3-Dihydroxyphenyl)propanoate [periplasm]

420. 3-(2,3-Dihydroxyphenyl)propanoate transport in via proton symport reversible, periplasmatic (DHPPPNt2rpp)
   3-(2,3-Dihydroxyphenyl)propanoate [periplasm] + H+ [periplasm] <=> 3-(2,3-Dihydroxyphenyl)propanoate [cytosol] + H+ [cytosol]

421. Digoxin 16-Glucuronide diffusion extracellular to periplasm (DIGOXIN_GLCtex)
   Digoxin 16-Glucuronide [extracellular space] <=> Digoxin 16-Glucuronide [periplasm]

422. Glucuronate transport in via proton symport Digoxin 16-Glucuronide, periplasmatic (DIGOXIN_GLCt2pp)
   Digoxin 16-Glucuronide [periplasm] + H+ [periplasm] => Digoxin 16-Glucuronide [cytosol] + H+ [cytosol]

423. beta-glucuronidase reaction product export Digoxin, periplasmatic (DIGOXINtepp)
   Digoxin [cytosol] => Digoxin [periplasm]

424. Digoxin diffusion extracellular to periplasm (DIGOXINtex)
   Digoxin [extracellular space] <=> Digoxin [periplasm]

425. Deoxyinosine diffusion extracellular to periplasm (DINtex)
   Deoxyinosine [extracellular space] <=> Deoxyinosine [periplasm]

426. deoxyinosine transport in via proton symport, periplasmatic (DINSt2pp)
   Deoxyinosine [periplasm] + H+ [periplasm] => Deoxyinosine [cytosol] + H+ [cytosol]

427. Deleobuvir Glucuronide diffusion extracellular to periplasm (DLB_GLCtex)
   Deleobuvir Glucuronide [extracellular space] <=> Deleobuvir Glucuronide [periplasm]

428. Glucuronate transport in via proton symport Deleobuvir Glucuronide, periplasmatic (DLB_GLCt2pp)
   Deleobuvir Glucuronide [periplasm] + H+ [periplasm] => Deleobuvir Glucuronide [cytosol] + H+ [cytosol]

429. beta-glucuronidase reaction product export Deleobuvir, periplasmatic (DLBtepp)
   Deleobuvir [cytosol] => Deleobuvir [periplasm]

430. Deleobuvir diffusion extracellular to periplasm (DLBtex)
   Deleobuvir [extracellular space] <=> Deleobuvir [periplasm]

431. Dimethylamine diffusion extracellular to periplasm (DMAtex)
   Dimethylamine [extracellular space] <=> Dimethylamine [periplasm]

432. Dimethylamine transport via proton symport, reversible, periplasmatic (DMAt2rpp)
   Dimethylamine [periplasm] + H+ [periplasm] <=> Dimethylamine [cytosol] + H+ [cytosol]

433. Dimethyl sulfoxide diffusion extracellular to periplasm (DMSOtex)
   Dimethyl sulfoxide [extracellular space] <=> Dimethyl sulfoxide [periplasm]

434. Dimethyl sulfide diffusion extracellular to periplasm (DMStex)
   Dimethyl sulfide [extracellular space] <=> Dimethyl sulfide [periplasm]

435. beta-glucuronidase reaction product export 5-O-Desmethyl Donepezil, periplasmatic (DNPZ_5DEStepp)
   5-O-Desmethyl Donepezil [cytosol] => 5-O-Desmethyl Donepezil [periplasm]

436. 5-O-Desmethyl Donepezil diffusion extracellular to periplasm (DNPZ_5DEStex)
   5-O-Desmethyl Donepezil [extracellular space] <=> 5-O-Desmethyl Donepezil [periplasm]

437. beta-glucuronidase reaction product export 6-O-Desmethyldonepezil, periplasmatic (DNPZ_6DEStepp)
   6-O-Desmethyldonepezil [cytosol] => 6-O-Desmethyldonepezil [periplasm]

438. 6-O-Desmethyldonepezil diffusion extracellular to periplasm (DNPZ_6DEStex)
   6-O-Desmethyldonepezil [extracellular space] <=> 6-O-Desmethyldonepezil [periplasm]

439. Donepezil Metabolite M11 diffusion extracellular to periplasm (DNPZ_M11tex)
   Donepezil Metabolite M11 [extracellular space] <=> Donepezil Metabolite M11 [periplasm]

440. Glucuronate transport in via proton symport Donepezil Metabolite M11, periplasmatic (DNPZ_M11t2pp)
   Donepezil Metabolite M11 [periplasm] + H+ [periplasm] => Donepezil Metabolite M11 [cytosol] + H+ [cytosol]

441. Donepezil Metabolite M12 diffusion extracellular to periplasm (DNPZ_M12tex)
   Donepezil Metabolite M12 [extracellular space] <=> Donepezil Metabolite M12 [periplasm]

442. Glucuronate transport in via proton symport Donepezil Metabolite M12, periplasmatic (DNPZ_M12t2pp)
   Donepezil Metabolite M12 [periplasm] + H+ [periplasm] => Donepezil Metabolite M12 [cytosol] + H+ [cytosol]

443. Donepezil Metabolite M13 diffusion extracellular to periplasm (DNPZ_M13tex)
   Donepezil Metabolite M13 [extracellular space] <=> Donepezil Metabolite M13 [periplasm]

444. Glucuronate transport in via proton symport Donepezil Metabolite M13, periplasmatic (DNPZ_M13t2pp)
   Donepezil Metabolite M13 [periplasm] + H+ [periplasm] => Donepezil Metabolite M13 [cytosol] + H+ [cytosol]

445. Donepezil Metabolite M14 diffusion extracellular to periplasm (DNPZ_M14tex)
   Donepezil Metabolite M14 [extracellular space] <=> Donepezil Metabolite M14 [periplasm]

446. Glucuronate transport in via proton symport Donepezil Metabolite M14, periplasmatic (DNPZ_M14t2pp)
   Donepezil Metabolite M14 [periplasm] + H+ [periplasm] => Donepezil Metabolite M14 [cytosol] + H+ [cytosol]

447. beta-glucuronidase reaction product export Donepezil Metabolite M9, periplasmatic (DNPZ_M9tepp)
   Donepezil Metabolite M9 [cytosol] => Donepezil Metabolite M9 [periplasm]

448. Donepezil Metabolite M9 diffusion extracellular to periplasm (DNPZ_M9tex)
   Donepezil Metabolite M9 [extracellular space] <=> Donepezil Metabolite M9 [periplasm]

449. Etravarine Dihydroxylated Glucuronide diffusion extracellular to periplasm (DOH_ETR_GLCtex)
   Etravarine Dihydroxylated Glucuronide [extracellular space] <=> Etravarine Dihydroxylated Glucuronide [periplasm]

450. Glucuronate transport in via proton symport Etravarine Dihydroxylated Glucuronide, periplasmatic (DOH_ETR_GLCt2pp)
   Etravarine Dihydroxylated Glucuronide [periplasm] + H+ [periplasm] => Etravarine Dihydroxylated Glucuronide [cytosol] + H+ [cytosol]

451. beta-glucuronidase reaction product export Etravarine Dihydroxylated (M4  M5  M6), periplasmatic (DOH_ETRtepp)
   Etravarine Dihydroxylated (M4, M5, M6) [cytosol] => Etravarine Dihydroxylated (M4, M5, M6) [periplasm]

452. Etravarine Dihydroxylated (M4, M5, M6) diffusion extracellular to periplasm (DOH_ETRtex)
   Etravarine Dihydroxylated (M4, M5, M6) [extracellular space] <=> Etravarine Dihydroxylated (M4, M5, M6) [periplasm]

453. Dihydroxyvoriconazole Glucuronide diffusion extracellular to periplasm (DOH_VCZ_GLCtex)
   Dihydroxyvoriconazole Glucuronide [extracellular space] <=> Dihydroxyvoriconazole Glucuronide [periplasm]

454. Glucuronate transport in via proton symport Dihydroxyvoriconazole Glucuronide, periplasmatic (DOH_VCZ_GLCt2pp)
   Dihydroxyvoriconazole Glucuronide [periplasm] + H+ [periplasm] => Dihydroxyvoriconazole Glucuronide [cytosol] + H+ [cytosol]

455. beta-glucuronidase reaction product export Dihydroxyvoriconazole, periplasmatic (DOH_VCZtepp)
   Dihydroxyvoriconazole [cytosol] => Dihydroxyvoriconazole [periplasm]

456. Dihydroxyvoriconazole diffusion extracellular to periplasm (DOH_VCZtex)
   Dihydroxyvoriconazole [extracellular space] <=> Dihydroxyvoriconazole [periplasm]

457. 2-deoxy-D-ribose diffusion extracellular to periplasm (DRIBtex)
   2-deoxy-D-ribose [extracellular space] <=> 2-deoxy-D-ribose [periplasm]

458. Deoxyribose transport via ABC system, periplasmatic (DRIBabcpp)
   ATP [cytosol] + 2-deoxy-D-ribose [periplasm] + H2O [cytosol] => ADP [cytosol] + 2-deoxy-D-ribose [cytosol] + H+ [cytosol] + phosphate [cytosol]

459. Deoxyuridine diffusion extracellular to periplasm (DURItex)
   Deoxyuridine [extracellular space] <=> Deoxyuridine [periplasm]

460. deoxyuridine transport in via proton symport, periplasmatic (DURIt2pp)
   Deoxyuridine [periplasm] + H+ [periplasm] => Deoxyuridine [cytosol] + H+ [cytosol]

461. Dextrorphan O-Glucuronide diffusion extracellular to periplasm (DXO_GLCtex)
   Dextrorphan O-Glucuronide [extracellular space] <=> Dextrorphan O-Glucuronide [periplasm]

462. Glucuronate transport in via proton symport Dextrorphan O-Glucuronide, periplasmatic (DXO_GLCt2pp)
   Dextrorphan O-Glucuronide [periplasm] + H+ [periplasm] => Dextrorphan O-Glucuronide [cytosol] + H+ [cytosol]

463. beta-glucuronidase reaction product export Dextrorphan, periplasmatic (DXOtepp)
   Dextrorphan [cytosol] => Dextrorphan [periplasm]

464. Dextrorphan diffusion extracellular to periplasm (DXOtex)
   Dextrorphan [extracellular space] <=> Dextrorphan [periplasm]

465. Efavirenz Glucuronide diffusion extracellular to periplasm (EFV_GLCtex)
   Efavirenz Glucuronide [extracellular space] <=> Efavirenz Glucuronide [periplasm]

466. Glucuronate transport in via proton symport Efavirenz Glucuronide, periplasmatic (EFV_GLCt2pp)
   Efavirenz Glucuronide [periplasm] + H+ [periplasm] => Efavirenz Glucuronide [cytosol] + H+ [cytosol]

467. beta-glucuronidase reaction product export Efavirenz, periplasmatic (EFVtepp)
   Efavirenz [cytosol] => Efavirenz [periplasm]

468. Efavirenz diffusion extracellular to periplasm (EFVtex)
   Efavirenz [extracellular space] <=> Efavirenz [periplasm]

469. Eltrombopag Glucuronide (M2) diffusion extracellular to periplasm (ELTR_GLCtex)
   Eltrombopag Glucuronide (M2) [extracellular space] <=> Eltrombopag Glucuronide (M2) [periplasm]

470. Glucuronate transport in via proton symport Eltrombopag Glucuronide (M2), periplasmatic (ELTR_GLCt2pp)
   Eltrombopag Glucuronide (M2) [periplasm] + H+ [periplasm] => Eltrombopag Glucuronide (M2) [cytosol] + H+ [cytosol]

471. Eltrombopag M3 (Glucuronide Conjugate) diffusion extracellular to periplasm (ELTR_M3tex)
   Eltrombopag M3 (Glucuronide Conjugate) [extracellular space] <=> Eltrombopag M3 (Glucuronide Conjugate) [periplasm]

472. Glucuronate transport in via proton symport Eltrombopag M3 (Glucuronide Conjugate), periplasmatic (ELTR_M3t2pp)
   Eltrombopag M3 (Glucuronide Conjugate) [periplasm] + H+ [periplasm] => Eltrombopag M3 (Glucuronide Conjugate) [cytosol] + H+ [cytosol]

473. Eltrombopag M4 (Glucuronide Conjugate) diffusion extracellular to periplasm (ELTR_M4tex)
   Eltrombopag M4 (Glucuronide Conjugate) [extracellular space] <=> Eltrombopag M4 (Glucuronide Conjugate) [periplasm]

474. Glucuronate transport in via proton symport Eltrombopag M4 (Glucuronide Conjugate), periplasmatic (ELTR_M4t2pp)
   Eltrombopag M4 (Glucuronide Conjugate) [periplasm] + H+ [periplasm] => Eltrombopag M4 (Glucuronide Conjugate) [cytosol] + H+ [cytosol]

475. beta-glucuronidase reaction product export Eltrombopag, periplasmatic (ELTRtepp)
   Eltrombopag [cytosol] => Eltrombopag [periplasm]

476. Eltrombopag diffusion extracellular to periplasm (ELTRtex)
   Eltrombopag [extracellular space] <=> Eltrombopag [periplasm]

477. 17beta-estradiol 3-glucosiduronic acid diffusion extracellular to periplasm (ESTRADIOLGLCtex)
   17beta-estradiol 3-glucosiduronic acid [extracellular space] <=> 17beta-estradiol 3-glucosiduronic acid [periplasm]

478. Glucuronate transport in via proton symport estradiol-17-glucuronide, periplasmatic (ESTRADIOLGLCt2ipp)
   17beta-estradiol 3-glucosiduronic acid [periplasm] + H+ [periplasm] => 17beta-estradiol 3-glucosiduronic acid [cytosol] + H+ [cytosol]

479. beta-glucuronidase reaction product export estradiol, periplasmatic (ESTRADIOLtepp)
   Estradiol c [cytosol] => Estradiol c [periplasm]

480. estradiol diffusion extracellular to periplasm (ESTRADIOLtex)
   Estradiol c [extracellular space] <=> Estradiol c [periplasm]

481. 16-Glucuronide-estriol diffusion extracellular to periplasm (ESTRIOLGLCtex)
   16-Glucuronide-estriol [extracellular space] <=> 16-Glucuronide-estriol [periplasm]

482. Glucuronate transport in via proton symport estriol-16-glucuronide, periplasmatic (ESTRIOLGLCt2pp)
   16-Glucuronide-estriol [periplasm] + H+ [periplasm] => 16-Glucuronide-estriol [cytosol] + H+ [cytosol]

483. beta-glucuronidase reaction product export estriol, periplasmatic (ESTRIOLtepp)
   Estriol c [cytosol] => Estriol c [periplasm]

484. estriol diffusion extracellular to periplasm (ESTRIOLtex)
   Estriol c [extracellular space] <=> Estriol c [periplasm]

485. estrone 3-glucosiduronic acid diffusion extracellular to periplasm (ESTRONEGLCtex)
   estrone 3-glucosiduronic acid [extracellular space] <=> estrone 3-glucosiduronic acid [periplasm]

486. Glucuronate transport in via proton symport Estrone-3-glucuronide, periplasmatic (ESTRONEGLCt2pp)
   estrone 3-glucosiduronic acid [periplasm] + H+ [periplasm] => estrone 3-glucosiduronic acid [cytosol] + H+ [cytosol]

487. estrone diffusion extracellular to periplasm (ESTRONEtex)
   Estrone cytosol [extracellular space] <=> Estrone cytosol [periplasm]

488. beta-glucuronidase reaction product export estrone, periplasmatic (ESTRONEtpp)
   Estrone cytosol [cytosol] => Estrone cytosol [periplasm]

489. etha[c] diffusion extracellular to periplasm (ETHAtex)
   Ethanolamine [extracellular space] <=> Ethanolamine [periplasm]

490. Ethanolamine transport in via proton symport, periplasmatic (ETHAt2pp)
   Ethanolamine [periplasm] + H+ [periplasm] => Ethanolamine [cytosol] + H+ [cytosol]

491. ethanesulfonate diffusion extracellular to periplasm (ETHSO3tex)
   ethanesulfonate [extracellular space] <=> ethanesulfonate [periplasm]

492. ethanesulfonate transport via ABC system, periplasmatic (ETHSO3abcpp)
   ATP [cytosol] + ethanesulfonate [periplasm] + H2O [cytosol] => ADP [cytosol] + ethanesulfonate [cytosol] + H+ [cytosol] + phosphate [cytosol]

493. ethanol diffusion extracellular to periplasm (ETOHtex)
   Ethanol [extracellular space] <=> Ethanol [periplasm]

494. ethanol reversible transport via proton symport, periplasmatic (ETOHt2rpp)
   Ethanol [periplasm] + H+ [periplasm] <=> Ethanol [cytosol] + H+ [cytosol]

495. Ezetimibe Glucuronide diffusion extracellular to periplasm (EZTMB_GLCtex)
   Ezetimibe Glucuronide [extracellular space] <=> Ezetimibe Glucuronide [periplasm]

496. Glucuronate transport in via proton symport Ezetimibe Glucuronide, periplasmatic (EZTMB_GLCt2pp)
   Ezetimibe Glucuronide [periplasm] + H+ [periplasm] => Ezetimibe Glucuronide [cytosol] + H+ [cytosol]

497. beta-glucuronidase reaction product export Ezetimibe, periplasmatic (EZTMBtepp)
   Ezetimibe [cytosol] => Ezetimibe [periplasm]

498. Ezetimibe diffusion extracellular to periplasm (EZTMBtex)
   Ezetimibe [extracellular space] <=> Ezetimibe [periplasm]

499. formaldehyde diffusion extracellular to periplasm (FALDtex)
   formaldehyde [extracellular space] <=> formaldehyde [periplasm]

500. Free Diffusion, periplasmatic (r1421pp)
   formaldehyde [periplasm] <=> formaldehyde [cytosol]

501. 5-Fluorocytosine diffusion extracellular to periplasm (FCSNtex)
   5-Fluorocytosine [extracellular space] <=> 5-Fluorocytosine [periplasm]

502. 5-fluorocytosine transport via Faciliated Diffusion, periplasmatic (FCSNtpp)
   5-Fluorocytosine [periplasm] <=> 5-Fluorocytosine [cytosol]

503. Fe2+ diffusion extracellular to periplasm (FE2tex)
   Fe2+ [extracellular space] <=> Fe2+ [periplasm]

504. iron (II) transport via ABC system, periplasmatic (FE2abcpp)
   ATP [cytosol] + Fe2+ [periplasm] + H2O [cytosol] => ADP [cytosol] + Fe2+ [cytosol] + H+ [cytosol] + phosphate [cytosol]

505. Fe3+ diffusion extracellular to periplasm (FE3tex)
   Fe3+ [extracellular space] <=> Fe3+ [periplasm]

506. iron (III) transport via ABC system, periplasmatic (FE3abcpp), EC 3.6.3.30
   ATP [cytosol] + Fe3+ [periplasm] + H2O [cytosol] => ADP [cytosol] + Fe3+ [cytosol] + H+ [cytosol] + phosphate [cytosol]

507. iron III transport, periplasmatic (FE3t4pp)
   Fe3+ [periplasm] => Fe3+ [cytosol]

508. Ferrichrome diffusion extracellular to periplasm (FECRMtex)
   Ferrichrome [extracellular space] <=> Ferrichrome [periplasm]

509. Ferrichrome transport via ABC module, periplasmatic (FECRMabcpp), EC 3.6.3.34
   ATP [cytosol] + Ferrichrome [periplasm] + H2O [cytosol] => ADP [cytosol] + Ferrichrome [cytosol] + H+ [cytosol] + phosphate [cytosol]

510. Folate secretion, periplasmatic (FOLtepp)
   Folate [cytosol] => Folate [periplasm]

511. Folate diffusion extracellular to periplasm (FOLtex)
   Folate [extracellular space] <=> Folate [periplasm]

512. Formate diffusion extracellular to periplasm (FORtex)
   Formate [extracellular space] <=> Formate [periplasm]

513. formate transport in via proton symport, periplasmatic (FORt2rpp)
   Formate [periplasm] + H+ [periplasm] <=> Formate [cytosol] + H+ [cytosol]

514. D-Fructuronate diffusion extracellular to periplasm (FRUURtex)
   D-Fructuronate [extracellular space] <=> D-Fructuronate [periplasm]

515. D-fructuronate transport via proton symport, reversible, periplasmatic (FRUURt2rpp)
   D-Fructuronate [periplasm] + H+ [periplasm] <=> D-Fructuronate [cytosol] + H+ [cytosol]

516. D-Fructose diffusion extracellular to periplasm (FRUtex)
   D-Fructose [extracellular space] <=> D-Fructose [periplasm]

517. D-fructose transport via PEP:Pyr PTS, periplasmatic (FRUptspp)
   D-Fructose [periplasm] + Phosphoenolpyruvate [cytosol] => D-Fructose 1-phosphate [cytosol] + Pyruvate [cytosol]

518. L-Fucose 1-phosphate diffusion extracellular to periplasm (FUC1P_Ltex)
   L-Fucose 1-phosphate [extracellular space] <=> L-Fucose 1-phosphate [periplasm]

519. Fucose 1-phosphate transport via phosphate antiport, periplasmatic (F1PPtpp)
   L-Fucose 1-phosphate [periplasm] + 2 phosphate [cytosol] <=> L-Fucose 1-phosphate [cytosol] + 2 phosphate [periplasm]

520. Fumarate diffusion extracellular to periplasm (FUMtex)
   Fumarate [extracellular space] <=> Fumarate [periplasm]

521. Fumarate transport via proton symport (2 H), periplasmatic (FUMt2_2pp)
   Fumarate [periplasm] + 2 H+ [periplasm] => Fumarate [cytosol] + 2 H+ [cytosol]

522. Fumarate transport via diffusion, periplasmatic (FUMtpp)
   Fumarate [cytosol] <=> Fumarate [periplasm]

523. fumarate irreversible transport via symport, periplasmatic (FUMt2pp)
   Fumarate [periplasm] + H+ [periplasm] => Fumarate [cytosol] + H+ [cytosol]

524. fluvstatin-glucuronide diffusion extracellular to periplasm (FVSGLUCtex)
   fluvstatin-glucuronide [extracellular space] <=> fluvstatin-glucuronide [periplasm]

525. Glucuronate transport in via proton symport fluvstatin-glucuronide, periplasmatic (FVSGLUCt2pp)
   fluvstatin-glucuronide [periplasm] + H+ [periplasm] => fluvstatin-glucuronide [cytosol] + H+ [cytosol]

526. des-isopropyl-dihydro-fluvastatin-tetranor-glucuronide diffusion extracellular to periplasm (FVSTETGLUtex)
   des-isopropyl-dihydro-fluvastatin-tetranor-glucuronide [extracellular space] <=> des-isopropyl-dihydro-fluvastatin-tetranor-glucuronide [periplasm]

527. Glucuronate transport in via proton symport des-isopropyl-dihydro-fluvastatin-tetranor-glucuronide, periplasmatic (FVSTETGLUt2pp)
   des-isopropyl-dihydro-fluvastatin-tetranor-glucuronide [periplasm] + H+ [periplasm] => des-isopropyl-dihydro-fluvastatin-tetranor-glucuronide [cytosol] + H+ [cytosol]

528. beta-glucuronidase reaction product export des-isopropyl-dihydro-fluvastatin-tetranor, periplasmatic (FVSTETtepp)
   des-isopropyl-dihydro-fluvastatin-tetranor [cytosol] => des-isopropyl-dihydro-fluvastatin-tetranor [periplasm]

529. des-isopropyl-dihydro-fluvastatin-tetranor diffusion extracellular to periplasm (FVSTETtex)
   des-isopropyl-dihydro-fluvastatin-tetranor [extracellular space] <=> des-isopropyl-dihydro-fluvastatin-tetranor [periplasm]

530. beta-glucuronidase reaction product export fluvastatin, periplasmatic (FVStepp)
   fluvastatin [cytosol] => fluvastatin [periplasm]

531. fluvastatin diffusion extracellular to periplasm (FVStex)
   fluvastatin [extracellular space] <=> fluvastatin [periplasm]

532. D-Glucose 6-phosphate diffusion extracellular to periplasm (G6Ptex)
   D-Glucose 6-phosphate [extracellular space] <=> D-Glucose 6-phosphate [periplasm]

533. Glucose-6-phosphate transport via phosphate antiport, periplasmatic (G6Pt6_2pp)
   D-Glucose 6-phosphate [periplasm] + 2 phosphate [cytosol] => D-Glucose 6-phosphate [cytosol] + 2 phosphate [periplasm]

534. D-Galactonate diffusion extracellular to periplasm (GALCTN_Dtex)
   D-Galactonate [extracellular space] <=> D-Galactonate [periplasm]

535. D-galactonate transport via proton symport, reversible, periplasmatic (GALCTNt2rpp)
   D-Galactonate [periplasm] + H+ [periplasm] <=> D-Galactonate [cytosol] + H+ [cytosol]

536. D-Galactarate diffusion extracellular to periplasm (GALCT_Dtex)
   D-Galactarate [extracellular space] <=> D-Galactarate [periplasm]

537. galactarate transport in via proton symport, periplasmatic (GALACtpp)
   D-Galactarate [periplasm] + H+ [periplasm] <=> D-Galactarate [cytosol] + H+ [cytosol]

538. galactitol diffusion extracellular to periplasm (GALTtex)
   galactitol [extracellular space] <=> galactitol [periplasm]

539. Galactitol transport via PEP:Pyr PTS, periplasmatic (GALTptspp)
   galactitol [periplasm] + Phosphoenolpyruvate [cytosol] => Galactitol 1-phosphate [cytosol] + Pyruvate [cytosol]

540. galacturonate transport in via proton symport, periplasmatic (GALURt2rpp)
   D-Galacturonate [cytosol] + H+ [cytosol] <=> D-Galacturonate [periplasm] + H+ [periplasm]

541. D-Galacturonate diffusion extracellular to periplasm (GALURtex)
   D-Galacturonate [extracellular space] <=> D-Galacturonate [periplasm]

542. D-Galactose diffusion extracellular to periplasm (GALtex)
   D-Galactose [extracellular space] <=> D-Galactose [periplasm]

543. D-galactose transport via ABC system, periplasmatic (GALabcpp), EC 3.6.3.17
   ATP [cytosol] + D-Galactose [periplasm] + H2O [cytosol] => ADP [cytosol] + D-Galactose [cytosol] + H+ [cytosol] + phosphate [cytosol]

544. Galactose Transport (Uniport), periplasmatic (GALt1rpp)
   D-Galactose [periplasm] <=> D-Galactose [cytosol]

545. D-Galactose Transport via Proton Symport, periplasmatic (GALt2_2ipp)
   D-Galactose [periplasm] + 2 H+ [periplasm] => D-Galactose [cytosol] + 2 H+ [cytosol]

546. D-Glucosamine diffusion extracellular to periplasm (GAMtex)
   D-Glucosamine [extracellular space] <=> D-Glucosamine [periplasm]

547. D-glucosamine transport via PEP:Pyr PTS, periplasmatic (GAMptspp)
   D-Glucosamine [periplasm] + Phosphoenolpyruvate [cytosol] => D-Glucosamine 6-phosphate [cytosol] + Pyruvate [cytosol]

548. gamma-butyrobetaine transport, periplasmatic (GBBTNtpp)
   gamma-butyrobetaine [cytosol] => gamma-butyrobetaine [periplasm]

549. Glycocholate diffusion extracellular to periplasm (GCHOLAtex)
   glycocholate [extracellular space] <=> glycocholate [periplasm]

550. glucuronide-conjugate of 3-methoxy-acetaminophen diffusion extracellular to periplasm (GLC3MEACPtex)
   glucuronide-conjugate of 3-methoxy-acetaminophen [extracellular space] <=> glucuronide-conjugate of 3-methoxy-acetaminophen [periplasm]

551. Glucuronate transport in via proton symport glucuronide-conjugate of 3-methoxy-acetaminophen, periplasmatic (GLC3MEACPt2pp)
   glucuronide-conjugate of 3-methoxy-acetaminophen [periplasm] + H+ [periplasm] => glucuronide-conjugate of 3-methoxy-acetaminophen [cytosol] + H+ [cytosol]

552. D-gluconate diffusion extracellular to periplasm (GLCNtex)
   D-gluconate [extracellular space] <=> D-gluconate [periplasm]

553. D-gluconate transport via proton symport, reversible, periplasmatic (GLCNt2rpp)
   D-gluconate [periplasm] + H+ [periplasm] <=> D-gluconate [cytosol] + H+ [cytosol]

554. D-glucarate(2-) diffusion extracellular to periplasm (GLCRtex)
   D-glucarate(2-) [extracellular space] <=> D-glucarate(2-) [periplasm]

555. glucarate transport in via proton symport, periplasmatic (GLCRt2pp)
   D-glucarate(2-) [periplasm] + H+ [periplasm] <=> D-glucarate(2-) [cytosol] + H+ [cytosol]

556. D-glucuronate diffusion extracellular to periplasm (GLCURtex)
   D-glucuronate [extracellular space] <=> D-glucuronate [periplasm]

557. glucuronate transport in via proton symport, periplasmatic (GLCURt2rpp)
   D-glucuronate [periplasm] + H+ [periplasm] <=> D-glucuronate [cytosol] + H+ [cytosol]

558. D-glucose diffusion extracellular to periplasm (GLC_Dtex)
   D-glucose [extracellular space] <=> D-glucose [periplasm]

559. D-glucose transport via ABC system, periplasmatic (GLCabcpp), EC 3.6.3.17
   ATP [cytosol] + D-glucose [periplasm] + H2O [cytosol] => ADP [cytosol] + D-glucose [cytosol] + H+ [cytosol] + phosphate [cytosol]

560. D-glucose transport via PEP:Pyr PTS, periplasmatic (GLCptspp)
   D-glucose [periplasm] + Phosphoenolpyruvate [cytosol] => D-Glucose 6-phosphate [cytosol] + Pyruvate [cytosol]

561. D-glucose transport in via proton symport, periplasmatic (GLCt2pp)
   D-glucose [periplasm] + H+ [periplasm] => D-glucose [cytosol] + H+ [cytosol]

562. L-glutamine diffusion extracellular to periplasm (GLN_Ltex)
   L-glutamine [extracellular space] <=> L-glutamine [periplasm]

563. L-glutamine transport via ABC system, periplasmatic (GLNabcpp), EC 3.6.3.21
   ATP [cytosol] + L-glutamine [periplasm] + H2O [cytosol] => ADP [cytosol] + L-glutamine [cytosol] + H+ [cytosol] + phosphate [cytosol]

564. L-glutamine reversible transport via proton symport, periplasmatic (GLNt2rpp)
   L-glutamine [periplasm] + H+ [periplasm] <=> L-glutamine [cytosol] + H+ [cytosol]

565. Galantamine Glucuronide diffusion extracellular to periplasm (GLTMN_GLCtex)
   Galantamine Glucuronide [extracellular space] <=> Galantamine Glucuronide [periplasm]

566. Glucuronate transport in via proton symport Galantamine Glucuronide, periplasmatic (GLTMN_GLCt2pp)
   Galantamine Glucuronide [periplasm] + H+ [periplasm] => Galantamine Glucuronide [cytosol] + H+ [cytosol]

567. beta-glucuronidase reaction product export Galantamine, periplasmatic (GLTMNtepp)
   Galantamine [cytosol] => Galantamine [periplasm]

568. Galantamine diffusion extracellular to periplasm (GLTMNtex)
   Galantamine [extracellular space] <=> Galantamine [periplasm]

569. L-glutamate diffusion extracellular to periplasm (GLU_Ltex)
   L-glutamate [extracellular space] <=> L-glutamate [periplasm]

570. L-glutamate transport via ABC system, periplasmatic (GLUabcpp), EC 3.6.3.21
   ATP [cytosol] + L-glutamate [periplasm] + H2O [cytosol] => ADP [cytosol] + L-glutamate [cytosol] + H+ [cytosol] + phosphate [cytosol]

571. L-glutamate transport in via proton symport, periplasmatic (GLUt2pp)
   L-glutamate [periplasm] + H+ [periplasm] => L-glutamate [cytosol] + H+ [cytosol]

572. Major Facilitator (Mfs) Tcdb:2.A.18.6.3, periplasmatic (r1144pp)
   L-glutamate [periplasm] + Sodium [periplasm] => L-glutamate [cytosol] + Sodium [cytosol]

573. Glycyl-L-asparagine diffusion extracellular to periplasm (GLYASNtex)
   Glycyl-L-asparagine [extracellular space] <=> Glycyl-L-asparagine [periplasm]

574. Glycyl-L-asparagine transport via ABC system, periplasmatic (GLYASNabcpp)
   ATP [cytosol] + Glycyl-L-asparagine [periplasm] + H2O [cytosol] => ADP [cytosol] + Glycyl-L-asparagine [cytosol] + H+ [cytosol] + phosphate [cytosol]

575. Glycyl-L-aspartate diffusion extracellular to periplasm (GLYASPtex)
   Glycyl-L-aspartate [extracellular space] <=> Glycyl-L-aspartate [periplasm]